Pathway: Biosynthesis of secondary metabolites - Methylobacterium organophilum (part 1 of 3)
KEGG pathway mog01110
Organism: Methylobacterium organophilum (Prokaryotes > Bacteria > Alphaproteobacteria > Methylobacterium)
Projected from a reference pathway through KEGG orthologs, so not all of it need apply to this organism.
Class: Pathway map

## Valine/isoleucine biosynthesis, pyruvate => valine / 2-oxobutanoate => isoleucine (module M00019, complete in this genome)
1. Pyruvate <=> (S)-2-Acetolactate. (S)-2-Acetolactate + CO2 <=> 2 Pyruvate (R00226, EC 2.2.1.6). Catalysed by acetolactate synthase I/II/III large subunit: MMB17_12335, MMB17_16335; acetolactate synthase I/III small subunit: ilvN (MMB17_16350).
2. (S)-2-Acetolactate <=> 3-Hydroxy-3-methyl-2-oxobutanoic acid (R05071, EC 1.1.1.86). Catalysed by ketol-acid reductoisomerase: ilvC (MMB17_16375).
3. 3-Hydroxy-3-methyl-2-oxobutanoic acid <=> (R)-2,3-Dihydroxy-3-methylbutanoate. (R)-2,3-Dihydroxy-3-methylbutanoate + NADP+ <=> 3-Hydroxy-3-methyl-2-oxobutanoic acid + NADPH + H+ (R04440, EC 1.1.1.86). Catalysed by ketol-acid reductoisomerase: ilvC.
  Alternative to steps 2-3: (S)-2-Acetolactate => (R)-2,3-Dihydroxy-3-methylbutanoate. (R)-2,3-Dihydroxy-3-methylbutanoate + NADP+ <=> (S)-2-Acetolactate + NADPH + H+ (R04439, EC 1.1.1.86). Catalysed by ketol-acid reductoisomerase: ilvC.
4. (R)-2,3-Dihydroxy-3-methylbutanoate <=> 3-Methyl-2-oxobutanoic acid. (R)-2,3-Dihydroxy-3-methylbutanoate <=> 3-Methyl-2-oxobutanoic acid + H2O (R04441, EC 4.2.1.9). Catalysed by dihydroxy-acid dehydratase: ilvD (MMB17_01180), ilvD (MMB17_04195).
5. 3-Methyl-2-oxobutanoic acid <=> L-Valine. L-Valine + 2-Oxoglutarate <=> 3-Methyl-2-oxobutanoic acid + L-Glutamate (R01214, EC 2.6.1.42). Catalysed by branched-chain amino acid aminotransferase: MMB17_12325, MMB17_15875.
6. New starting compound: 2-Oxobutanoate <=> (S)-2-Aceto-2-hydroxybutanoate. Pyruvate + 2-Oxobutanoate <=> (S)-2-Aceto-2-hydroxybutanoate + CO2 (R08648, EC 2.2.1.6). Catalysed by acetolactate synthase I/II/III large subunit: MMB17_12335, MMB17_16335; acetolactate synthase I/III small subunit: ilvN.
7. (S)-2-Aceto-2-hydroxybutanoate <=> (R)-3-Hydroxy-3-methyl-2-oxopentanoate (R05069, EC 1.1.1.86). Catalysed by ketol-acid reductoisomerase: ilvC.
8. (R)-3-Hydroxy-3-methyl-2-oxopentanoate <=> (R)-2,3-Dihydroxy-3-methylpentanoate. (R)-2,3-Dihydroxy-3-methylpentanoate + NADP+ <=> (R)-3-Hydroxy-3-methyl-2-oxopentanoate + NADPH + H+ (R05068, EC 1.1.1.86). Catalysed by ketol-acid reductoisomerase: ilvC.
9. (R)-2,3-Dihydroxy-3-methylpentanoate <=> (S)-3-Methyl-2-oxopentanoic acid. (R)-2,3-Dihydroxy-3-methylpentanoate <=> (S)-3-Methyl-2-oxopentanoic acid + H2O (R05070, EC 4.2.1.9). Catalysed by dihydroxy-acid dehydratase: ilvD.
10. (S)-3-Methyl-2-oxopentanoic acid <=> L-Isoleucine. L-Isoleucine + 2-Oxoglutarate <=> (S)-3-Methyl-2-oxopentanoic acid + L-Glutamate (R02199, EC 2.6.1.42). Catalysed by branched-chain amino acid aminotransferase: MMB17_12325, MMB17_15875.

## Histidine biosynthesis, PRPP => histidine (module M00026, complete in this genome)
1. 5-Phospho-alpha-D-ribose 1-diphosphate <=> 1-(5-Phospho-D-ribosyl)-ATP. 1-(5-Phospho-D-ribosyl)-ATP + Diphosphate <=> ATP + 5-Phospho-alpha-D-ribose 1-diphosphate (R01071, EC 2.4.2.17). Catalysed by ATP phosphoribosyltransferase: hisG (MMB17_05475); ATP phosphoribosyltransferase regulatory subunit: MMB17_05470.
2. 1-(5-Phospho-D-ribosyl)-ATP <=> Phosphoribosyl-AMP. 1-(5-Phospho-D-ribosyl)-ATP + H2O <=> Phosphoribosyl-AMP + Diphosphate (R04035, EC 3.6.1.31). Catalysed by phosphoribosyl-ATP pyrophosphohydrolase: MMB17_05850, hisE (MMB17_25155).
3. Phosphoribosyl-AMP <=> 5-(5-Phospho-D-ribosylaminoformimino)-1-(5-phosphoribosyl)-imidazole-4-carboxamide. Phosphoribosyl-AMP + H2O <=> 5-(5-Phospho-D-ribosylaminoformimino)-1-(5-phosphoribosyl)-imidazole-4-carboxamide (R04037, EC 3.5.4.19). Catalysed by phosphoribosyl-AMP cyclohydrolase: hisI (MMB17_03240).
4. 5-(5-Phospho-D-ribosylaminoformimino)-1-(5-phosphoribosyl)-imidazole-4-carboxamide <=> N-(5'-Phospho-D-1'-ribulosylformimino)-5-amino-1-(5''-phospho-D-ribosyl)-4-imidazolecarboxamide (R04640, EC 5.3.1.16). Catalysed by phosphoribosylformimino-5-aminoimidazole carboxamide ribotide isomerase: hisA (MMB17_05860), MMB17_19995.
5. N-(5'-Phospho-D-1'-ribulosylformimino)-5-amino-1-(5''-phospho-D-ribosyl)-4-imidazolecarboxamide <=> D-erythro-1-(Imidazol-4-yl)glycerol 3-phosphate. N-(5'-Phospho-D-1'-ribulosylformimino)-5-amino-1-(5''-phospho-D-ribosyl)-4-imidazolecarboxamide + L-Glutamine <=> D-erythro-1-(Imidazol-4-yl)glycerol 3-phosphate + 1-(5'-Phosphoribosyl)-5-amino-4-imidazolecarboxamide + L-Glutamate (R04558, EC 4.3.2.10). Catalysed by imidazole glycerol-phosphate synthase subunit HisF: hisF (MMB17_05855); imidazole glycerol-phosphate synthase subunit HisH: hisH (MMB17_05865).
6. D-erythro-1-(Imidazol-4-yl)glycerol 3-phosphate <=> 3-(Imidazol-4-yl)-2-oxopropyl phosphate. D-erythro-1-(Imidazol-4-yl)glycerol 3-phosphate <=> 3-(Imidazol-4-yl)-2-oxopropyl phosphate + H2O (R03457, EC 4.2.1.19). Catalysed by imidazoleglycerol-phosphate dehydratase: hisB (MMB17_05875).
7. 3-(Imidazol-4-yl)-2-oxopropyl phosphate <=> L-Histidinol phosphate. L-Histidinol phosphate + 2-Oxoglutarate <=> 3-(Imidazol-4-yl)-2-oxopropyl phosphate + L-Glutamate (R03243, EC 2.6.1.9). Catalysed by histidinol-phosphate aminotransferase: MMB17_02395.
8. L-Histidinol phosphate <=> L-Histidinol. L-Histidinol phosphate + H2O <=> L-Histidinol + Orthophosphate (R03013, EC 3.1.3.15). Catalysed by histidinol-phosphatase: hisN (MMB17_15200).
9. L-Histidinol <=> L-Histidinal. L-Histidinol + NAD+ <=> L-Histidinal + NADH + H+ (R03012, EC 1.1.1.23). Catalysed by histidinol dehydrogenase: hisD (MMB17_06890).
10. L-Histidinal <=> L-Histidine. L-Histidinal + H2O + NAD+ <=> L-Histidine + NADH + H+ (R01163, EC 1.1.1.23). Catalysed by histidinol dehydrogenase: hisD.

## Shikimate pathway, phosphoenolpyruvate + erythrose-4P => chorismate (module M00022, complete in this genome)
1. Phosphoenolpyruvate + D-Erythrose 4-phosphate <=> 2-Dehydro-3-deoxy-D-arabino-heptonate 7-phosphate. Phosphoenolpyruvate + D-Erythrose 4-phosphate + H2O <=> 2-Dehydro-3-deoxy-D-arabino-heptonate 7-phosphate + Orthophosphate (R01826, EC 2.5.1.54). Catalysed by 3-deoxy-7-phosphoheptulonate synthase: MMB17_01865.
2. 2-Dehydro-3-deoxy-D-arabino-heptonate 7-phosphate <=> 3-Dehydroquinate. 2-Dehydro-3-deoxy-D-arabino-heptonate 7-phosphate <=> 3-Dehydroquinate + Orthophosphate (R03083, EC 4.2.3.4). Catalysed by 3-dehydroquinate synthase: aroB (MMB17_05075).
3. 3-Dehydroquinate <=> 3-Dehydroshikimate. 3-Dehydroquinate <=> 3-Dehydroshikimate + H2O (R03084, EC 4.2.1.10). Catalysed by 3-dehydroquinate dehydratase II: aroQ (MMB17_21485).
4. 3-Dehydroshikimate <=> Shikimate. Shikimate + NADP+ <=> 3-Dehydroshikimate + NADPH + H+ (R02413, EC 1.1.1.25). Catalysed by shikimate dehydrogenase: MMB17_07050, MMB17_23990.
5. Shikimate <=> Shikimate 3-phosphate. ATP + Shikimate <=> ADP + Shikimate 3-phosphate (R02412, EC 2.7.1.71). Catalysed by shikimate kinase: MMB17_05070.
6. Shikimate 3-phosphate <=> 5-O-(1-Carboxyvinyl)-3-phosphoshikimate. Phosphoenolpyruvate + Shikimate 3-phosphate <=> Orthophosphate + 5-O-(1-Carboxyvinyl)-3-phosphoshikimate (R03460, EC 2.5.1.19). Catalysed by 3-phosphoshikimate 1-carboxyvinyltransferase: aroA (MMB17_00810).
7. 5-O-(1-Carboxyvinyl)-3-phosphoshikimate <=> Chorismate. 5-O-(1-Carboxyvinyl)-3-phosphoshikimate <=> Chorismate + Orthophosphate (R01714, EC 4.2.3.5). Catalysed by chorismate synthase: aroC (MMB17_13495).

## Tryptophan biosynthesis, chorismate => tryptophan (module M00023, complete in this genome)
1. Chorismate <=> Anthranilate. Chorismate + Ammonia <=> Anthranilate + Pyruvate + H2O (R00985, EC 4.1.3.27). Catalysed by anthranilate synthase component I: trpE (MMB17_15755); anthranilate synthase component II: MMB17_15705. Alternatively: Chorismate + L-Glutamine <=> Anthranilate + Pyruvate + L-Glutamate (R00986, EC 4.1.3.27). Catalysed by anthranilate synthase component I: trpE; anthranilate synthase component II: MMB17_15705.
2. Anthranilate <=> N-(5-Phospho-D-ribosyl)anthranilate. N-(5-Phospho-D-ribosyl)anthranilate + Diphosphate <=> Anthranilate + 5-Phospho-alpha-D-ribose 1-diphosphate (R01073, EC 2.4.2.18). Catalysed by anthranilate phosphoribosyltransferase: trpD (MMB17_15710).
3. N-(5-Phospho-D-ribosyl)anthranilate <=> 1-(2-Carboxyphenylamino)-1-deoxy-D-ribulose 5-phosphate (R03509, EC 5.3.1.24). Catalysed by phosphoribosylanthranilate isomerase: MMB17_10800.
4. 1-(2-Carboxyphenylamino)-1-deoxy-D-ribulose 5-phosphate <=> Indoleglycerol phosphate. 1-(2-Carboxyphenylamino)-1-deoxy-D-ribulose 5-phosphate <=> Indoleglycerol phosphate + CO2 + H2O (R03508, EC 4.1.1.48). Catalysed by indole-3-glycerol phosphate synthase: trpC (MMB17_15715).
5. Indoleglycerol phosphate <=> L-Tryptophan. L-Serine + Indoleglycerol phosphate <=> L-Tryptophan + D-Glyceraldehyde 3-phosphate + H2O (R02722, EC 4.2.1.20). Catalysed by tryptophan synthase alpha chain: trpA (MMB17_03680); tryptophan synthase beta chain: trpB (MMB17_11540).

## Threonine biosynthesis, aspartate => homoserine => threonine (module M00018, complete in this genome)
1. L-Aspartate <=> 4-Phospho-L-aspartate. ATP + L-Aspartate <=> ADP + 4-Phospho-L-aspartate (R00480, EC 2.7.2.4). Catalysed by aspartate kinase: MMB17_21975.
2. 4-Phospho-L-aspartate <=> L-Aspartate 4-semialdehyde. L-Aspartate 4-semialdehyde + Orthophosphate + NADP+ <=> 4-Phospho-L-aspartate + NADPH + H+ (R02291, EC 1.2.1.11). Catalysed by aspartate-semialdehyde dehydrogenase: MMB17_23915.
3. L-Aspartate 4-semialdehyde <=> L-Homoserine. L-Homoserine + NAD+ <=> L-Aspartate 4-semialdehyde + NADH + H+ (R01773, EC 1.1.1.3). Catalysed by homoserine dehydrogenase: MMB17_17755. Alternatively: L-Homoserine + NADP+ <=> L-Aspartate 4-semialdehyde + NADPH + H+ (R01775, EC 1.1.1.3). Catalysed by homoserine dehydrogenase: MMB17_17755.
4. L-Homoserine <=> O-Phospho-L-homoserine. ATP + L-Homoserine <=> ADP + O-Phospho-L-homoserine (R01771, EC 2.7.1.39). Catalysed by homoserine kinase type II: MMB17_07770.
5. O-Phospho-L-homoserine <=> L-Threonine. O-Phospho-L-homoserine + H2O <=> L-Threonine + Orthophosphate (R01466, EC 4.2.3.1). Catalysed by threonine synthase: thrC (MMB17_05515).

## Lycopene biosynthesis, geranylgeranyl-PP => lycopene (module M00097, complete in this genome)
1. Geranylgeranyl diphosphate <=> Prephytoene diphosphate. 2 Geranylgeranyl diphosphate <=> Diphosphate + Prephytoene diphosphate (R02065, EC 2.5.1.32). Catalysed by 15-cis-phytoene synthase: MMB17_13940, MMB17_21840.
2. Prephytoene diphosphate <=> 15-cis-Phytoene. Prephytoene diphosphate <=> Diphosphate + 15-cis-Phytoene (R04218, EC 2.5.1.32). Catalysed by 15-cis-phytoene synthase: MMB17_13940, MMB17_21840.
3. 15-cis-Phytoene <=> 15,9'-dicis-Phytofluene. Reaction R09653. No gene is listed for this step.
4. 15,9'-dicis-Phytofluene <=> 9,15,9'-tricis-zeta-Carotene. Reaction R09654. No gene is listed for this step.
5. 9,15,9'-tricis-zeta-Carotene <=> 9,9'-dicis-zeta-Carotene. Reaction R09655. No gene is listed for this step.
6. 9,9'-dicis-zeta-Carotene <=> 7,9,9'-tricis-Neurosporene. Reaction R09656. No gene is listed for this step.
7. 7,9,9'-tricis-Neurosporene <=> 7,9,7',9'-tetracis-Lycopene. Reaction R09658. No gene is listed for this step.
8. 7,9,7',9'-tetracis-Lycopene <=> Lycopene. Reaction R07512. No gene is listed for this step.
9. From the product of step 2: 15-cis-Phytoene <=> all-trans-Phytofluene. 15-cis-Phytoene + Acceptor <=> all-trans-Phytofluene + Reduced acceptor (R09692, EC 1.3.99.28, 1.3.99.29, 1.3.99.31). Catalysed by phytoene desaturase: MMB17_13935, crtI (MMB17_18235).
10. all-trans-Phytofluene <=> all-trans-zeta-Carotene. all-trans-Phytofluene + Acceptor <=> all-trans-zeta-Carotene + Reduced acceptor (R04787, EC 1.3.99.28, 1.3.99.29, 1.3.99.31). Catalysed by phytoene desaturase: MMB17_13935, crtI.
11. all-trans-zeta-Carotene <=> all-trans-Neurosporene. all-trans-zeta-Carotene + Reduced acceptor + Oxygen <=> all-trans-Neurosporene + 2 H2O + Acceptor (R04798, EC 1.3.99.26, 1.3.99.28, 1.3.99.31). Catalysed by phytoene desaturase: MMB17_13935, crtI.
12. all-trans-Neurosporene <=> Lycopene. all-trans-Neurosporene + Reduced acceptor + Oxygen <=> Lycopene + Acceptor + 2 H2O (R04800, EC 1.3.99.26, 1.3.99.31). Catalysed by phytoene desaturase: MMB17_13935, crtI.

## Spirilloxanthin biosynthesis, bacteria, lycopene => spirilloxanthin (module M01039, complete in this genome)
1. Lycopene <=> 1-Hydroxy-1,2-dihydrolycopene. Lycopene + H2O <=> 1-Hydroxy-1,2-dihydrolycopene (R07519, EC 4.2.1.131). Catalysed by carotenoid 1,2-hydratase: MMB17_23910.
2. 1-Hydroxy-1,2-dihydrolycopene <=> 3,4-Dehydrorhodopin. 1-Hydroxy-1,2-dihydrolycopene + Acceptor <=> 3,4-Dehydrorhodopin + Reduced acceptor (R07520, EC 1.3.99.27). Catalysed by 1-hydroxycarotenoid 3,4-desaturase: crtI (MMB17_23905).
3. 3,4-Dehydrorhodopin <=> Anhydrorhodovibrin. 3,4-Dehydrorhodopin + S-Adenosyl-L-methionine <=> Anhydrorhodovibrin + S-Adenosyl-L-homocysteine (R07521, EC 2.1.1.210). Catalysed by demethylspheroidene O-methyltransferase: MMB17_23895.
4. Anhydrorhodovibrin <=> Rhodovibrin. Anhydrorhodovibrin + H2O <=> Rhodovibrin (R07522, EC 4.2.1.131). Catalysed by carotenoid 1,2-hydratase: MMB17_23910.
5. Rhodovibrin <=> Hydroxyspirilloxanthin (R07523, EC 1.3.99.27). Catalysed by 1-hydroxycarotenoid 3,4-desaturase: crtI.
6. Hydroxyspirilloxanthin <=> Spirilloxanthin. Hydroxyspirilloxanthin + S-Adenosyl-L-methionine <=> Spirilloxanthin + S-Adenosyl-L-homocysteine (R07524, EC 2.1.1.210). Catalysed by demethylspheroidene O-methyltransferase: MMB17_23895.

## Leucine biosynthesis, 2-oxoisovalerate => 2-oxoisocaproate (module M00432, complete in this genome)
1. 3-Methyl-2-oxobutanoic acid + Acetyl-CoA <=> alpha-Isopropylmalate. alpha-Isopropylmalate + CoA <=> Acetyl-CoA + 3-Methyl-2-oxobutanoic acid + H2O (R01213, EC 2.3.3.13). Catalysed by 2-isopropylmalate synthase: MMB17_14555.
2. alpha-Isopropylmalate <=> (2R,3S)-3-Isopropylmalate. alpha-Isopropylmalate <=> 2-Isopropylmaleate + H2O (R03968, EC 4.2.1.33). Catalysed by 3-isopropylmalate/(R)-2-methylmalate dehydratase large subunit: leuC (MMB17_02215); 3-isopropylmalate/(R)-2-methylmalate dehydratase small subunit: leuD (MMB17_10670). Then: (2R,3S)-3-Isopropylmalate <=> 2-Isopropylmaleate + H2O (R04001, EC 4.2.1.33). Catalysed by 3-isopropylmalate/(R)-2-methylmalate dehydratase large subunit: leuC; 3-isopropylmalate/(R)-2-methylmalate dehydratase small subunit: leuD.
3. (2R,3S)-3-Isopropylmalate => 4-Methyl-2-oxopentanoate. (2R,3S)-3-Isopropylmalate + NAD+ <=> (2S)-2-Isopropyl-3-oxosuccinate + NADH + H+ (R04426, EC 1.1.1.85). Catalysed by 3-isopropylmalate dehydrogenase: leuB (MMB17_15700). Then: 4-Methyl-2-oxopentanoate + CO2 <=> (2S)-2-Isopropyl-3-oxosuccinate (R01652). Non-enzymatic.

## dTDP-L-Rha biosynthesis, Glc-1P => dTDP-L-Rha (module M00793, complete in this genome)
1. D-Glucose 1-phosphate <=> dTDP-glucose. dTTP + D-Glucose 1-phosphate <=> Diphosphate + dTDP-glucose (R02328, EC 2.7.7.24). Catalysed by glucose-1-phosphate thymidylyltransferase: rfbA (MMB17_02775), rfbA (MMB17_04605).
2. dTDP-glucose <=> dTDP-4-oxo-6-deoxy-D-glucose. dTDP-glucose <=> dTDP-4-oxo-6-deoxy-D-glucose + H2O (R06513, EC 4.2.1.46). Catalysed by dTDP-glucose 4,6-dehydratase: rfbB (MMB17_02785), rfbB (MMB17_08140).
3. dTDP-4-oxo-6-deoxy-D-glucose <=> dTDP-4-dehydro-beta-L-rhamnose (R06514, EC 5.1.3.13). Catalysed by dTDP-4-dehydrorhamnose 3,5-epimerase: rfbC (MMB17_02790).
4. dTDP-4-dehydro-beta-L-rhamnose <=> dTDP-L-rhamnose. dTDP-L-rhamnose + NADP+ <=> dTDP-4-dehydro-beta-L-rhamnose + NADPH + H+ (R02777, EC 1.1.1.133). Catalysed by dTDP-4-dehydrorhamnose reductase: rfbD (MMB17_02780).

## Cysteine biosynthesis, serine => cysteine (module M00021, complete in this genome)
1. L-Serine <=> O-Acetyl-L-serine. L-Serine + Acetyl-CoA <=> O-Acetyl-L-serine + CoA (R00586, EC 2.3.1.30). Catalysed by serine O-acetyltransferase: cysE (MMB17_14585), cysE (MMB17_24480).
2. O-Acetyl-L-serine + Hydrogen sulfide <=> L-Cysteine. O-Acetyl-L-serine + Hydrogen sulfide <=> L-Cysteine + Acetate (R00897, EC 2.5.1.47). Catalysed by cysteine synthase: cysK (MMB17_00145), MMB17_04445.

## Riboflavin biosynthesis, plants and bacteria, GTP => riboflavin/FMN/FAD (module M00125, partly present)
1. GTP <=> 2,5-Diamino-6-(5-phospho-D-ribosylamino)pyrimidin-4(3H)-one. GTP + 4 H2O <=> Formate + 2,5-Diamino-6-(5-phospho-D-ribosylamino)pyrimidin-4(3H)-one + 2 Orthophosphate (R00425, EC 3.5.4.25). Catalysed by 3,4-dihydroxy 2-butanone 4-phosphate synthase / GTP cyclohydrolase II: ribB (MMB17_13500).
2. 2,5-Diamino-6-(5-phospho-D-ribosylamino)pyrimidin-4(3H)-one <=> 5-Amino-6-(5'-phosphoribosylamino)uracil. 2,5-Diamino-6-(5-phospho-D-ribosylamino)pyrimidin-4(3H)-one + H2O <=> 5-Amino-6-(5'-phosphoribosylamino)uracil + Ammonia (R03459, EC 3.5.4.26). Catalysed by diaminohydroxyphosphoribosylaminopyrimidine deaminase / 5-amino-6-(5-phosphoribosylamino)uracil reductase: ribD (MMB17_20385).
3. 5-Amino-6-(5'-phosphoribosylamino)uracil <=> 5-Amino-6-(5'-phospho-D-ribitylamino)uracil. 5-Amino-6-(5'-phospho-D-ribitylamino)uracil + NADP+ <=> 5-Amino-6-(5'-phosphoribosylamino)uracil + NADPH + H+ (R03458, EC 1.1.1.193). Catalysed by diaminohydroxyphosphoribosylaminopyrimidine deaminase / 5-amino-6-(5-phosphoribosylamino)uracil reductase: ribD.
4. 5-Amino-6-(5'-phospho-D-ribitylamino)uracil <=> 5-Amino-6-(1-D-ribitylamino)uracil. Reaction R07280. No gene is listed for this step.
5. New starting compound: D-Ribulose 5-phosphate <=> L-3,4-Dihydroxybutan-2-one 4-phosphate. D-Ribulose 5-phosphate <=> L-3,4-Dihydroxybutan-2-one 4-phosphate + Formate (R07281, EC 4.1.99.12). Catalysed by 3,4-dihydroxy 2-butanone 4-phosphate synthase / GTP cyclohydrolase II: ribB.
6. 5-Amino-6-(1-D-ribitylamino)uracil + L-3,4-Dihydroxybutan-2-one 4-phosphate <=> 6,7-Dimethyl-8-(D-ribityl)lumazine. 5-Amino-6-(1-D-ribitylamino)uracil + L-3,4-Dihydroxybutan-2-one 4-phosphate <=> 6,7-Dimethyl-8-(D-ribityl)lumazine + 2 H2O + Orthophosphate (R04457, EC 2.5.1.78). Catalysed by 6,7-dimethyl-8-ribityllumazine synthase: ribH (MMB17_20365).
7. 6,7-Dimethyl-8-(D-ribityl)lumazine <=> Riboflavin. 2 6,7-Dimethyl-8-(D-ribityl)lumazine <=> Riboflavin + 5-Amino-6-(1-D-ribitylamino)uracil (R00066, EC 2.5.1.9). Catalysed by riboflavin synthase: MMB17_20380.
8. Riboflavin <=> FMN. ATP + Riboflavin <=> ADP + FMN (R00549, EC 2.7.1.26). Catalysed by riboflavin kinase / FMN adenylyltransferase: MMB17_06305.
9. FMN <=> FAD. ATP + FMN <=> Diphosphate + FAD (R00161, EC 2.7.7.2). Catalysed by riboflavin kinase / FMN adenylyltransferase: MMB17_06305.

## Heme biosynthesis, plants and bacteria, glutamate => heme (module M00121, partly present)
1. L-Glutamate <=> L-Glutamyl-tRNA(Glu). tRNA(Glu) + L-Glutamate + ATP <=> L-Glutamyl-tRNA(Glu) + Diphosphate + AMP (R05578, EC 6.1.1.17). Catalysed by glutamyl-tRNA synthetase: gltX (MMB17_01785), gltX (MMB17_10255).
2. L-Glutamyl-tRNA(Glu) <=> (S)-4-Amino-5-oxopentanoate. Reaction R04109. No gene is listed for this step.
3. (S)-4-Amino-5-oxopentanoate <=> 5-Aminolevulinate. Reaction R02272. No gene is listed for this step.
4. 5-Aminolevulinate <=> Porphobilinogen. 2 5-Aminolevulinate <=> Porphobilinogen + 2 H2O (R00036, EC 4.2.1.24). Catalysed by porphobilinogen synthase: hemB (MMB17_16850).
5. Porphobilinogen <=> Hydroxymethylbilane. 4 Porphobilinogen + H2O <=> Hydroxymethylbilane + 4 Ammonia (R00084, EC 2.5.1.61). Catalysed by hydroxymethylbilane synthase: hemC (MMB17_16490).
6. Hydroxymethylbilane <=> Uroporphyrinogen III. Hydroxymethylbilane <=> Uroporphyrinogen III + H2O (R03165, EC 4.2.1.75). Catalysed by uroporphyrinogen-III synthase: MMB17_01485.
7. Uroporphyrinogen III <=> Coproporphyrinogen III. Uroporphyrinogen III <=> Coproporphyrinogen III + 4 CO2 (R03197, EC 4.1.1.37). Catalysed by uroporphyrinogen decarboxylase: hemE (MMB17_05790).
8. Coproporphyrinogen III <=> Protoporphyrinogen IX. Coproporphyrinogen III + Oxygen <=> Protoporphyrinogen IX + 2 CO2 + 2 H2O (R03220, EC 1.3.3.3). Catalysed by coproporphyrinogen III oxidase: hemF (MMB17_05925). Alternatively: Coproporphyrinogen III + 2 S-Adenosyl-L-methionine <=> Protoporphyrinogen IX + 2 CO2 + 2 L-Methionine + 2 5'-Deoxyadenosine (R06895, EC 1.3.98.3). Catalysed by oxygen-independent coproporphyrinogen III oxidase: hemN (MMB17_15680).
9. Protoporphyrinogen IX => Protoporphyrin. Protoporphyrinogen IX + 3 Acceptor <=> Protoporphyrin + 3 Reduced acceptor (R12605, EC 1.3.99.-). Catalysed by protoporphyrinogen IX oxidase: hemJ (MMB17_05795).
10. Protoporphyrin <=> Heme. Protoporphyrin + Fe2+ <=> Heme + 2 H+ (R00310, EC 4.98.1.1). Catalysed by protoporphyrin/coproporphyrin ferrochelatase: hemH (MMB17_24030).

## C5 isoprenoid biosynthesis, non-mevalonate pathway (module M00096, partly present)
1. D-Glyceraldehyde 3-phosphate + Pyruvate <=> 1-Deoxy-D-xylulose 5-phosphate. Pyruvate + D-Glyceraldehyde 3-phosphate <=> 1-Deoxy-D-xylulose 5-phosphate + CO2 (R05636, EC 2.2.1.7). Catalysed by 1-deoxy-D-xylulose-5-phosphate synthase: dxs (MMB17_13725), dxs (MMB17_16720).
2. 1-Deoxy-D-xylulose 5-phosphate <=> 2-C-Methyl-D-erythritol 4-phosphate. 2-C-Methyl-D-erythritol 4-phosphate + NADP+ <=> 1-Deoxy-D-xylulose 5-phosphate + NADPH + H+ (R05688, EC 1.1.1.267). Catalysed by 1-deoxy-D-xylulose-5-phosphate reductoisomerase: dxr (MMB17_10550).
3. 2-C-Methyl-D-erythritol 4-phosphate <=> 4-(Cytidine 5'-diphospho)-2-C-methyl-D-erythritol. 2-C-Methyl-D-erythritol 4-phosphate + CTP <=> 4-(Cytidine 5'-diphospho)-2-C-methyl-D-erythritol + Diphosphate (R05633, EC 2.7.7.60). Catalysed by 2-C-methyl-D-erythritol 4-phosphate cytidylyltransferase / 2-C-methyl-D-erythritol 2,4-cyclodiphosphate synthase: MMB17_21310.
4. 4-(Cytidine 5'-diphospho)-2-C-methyl-D-erythritol <=> 2-Phospho-4-(cytidine 5'-diphospho)-2-C-methyl-D-erythritol. 4-(Cytidine 5'-diphospho)-2-C-methyl-D-erythritol + ATP <=> 2-Phospho-4-(cytidine 5'-diphospho)-2-C-methyl-D-erythritol + ADP (R05634, EC 2.7.1.148). Catalysed by 4-diphosphocytidyl-2-C-methyl-D-erythritol kinase: MMB17_22720.
5. 2-Phospho-4-(cytidine 5'-diphospho)-2-C-methyl-D-erythritol <=> 2-C-Methyl-D-erythritol 2,4-cyclodiphosphate. 2-Phospho-4-(cytidine 5'-diphospho)-2-C-methyl-D-erythritol <=> 2-C-Methyl-D-erythritol 2,4-cyclodiphosphate + CMP (R05637, EC 4.6.1.12). Catalysed by 2-C-methyl-D-erythritol 4-phosphate cytidylyltransferase / 2-C-methyl-D-erythritol 2,4-cyclodiphosphate synthase: MMB17_21310.
6. 2-C-Methyl-D-erythritol 2,4-cyclodiphosphate <=> 1-Hydroxy-2-methyl-2-butenyl 4-diphosphate. 2-C-Methyl-D-erythritol 2,4-cyclodiphosphate + 2 Reduced ferredoxin <=> 1-Hydroxy-2-methyl-2-butenyl 4-diphosphate + H2O + 2 Oxidized ferredoxin (R08689, EC 1.17.7.1). Catalysed by (E)-4-hydroxy-3-methylbut-2-enyl-diphosphate synthase: ispG (MMB17_06285). Alternatively: 1-Hydroxy-2-methyl-2-butenyl 4-diphosphate + H2O + Oxidized flavodoxin <=> 2-C-Methyl-D-erythritol 2,4-cyclodiphosphate + Reduced flavodoxin (R10859, EC 1.17.7.3). Catalysed by (E)-4-hydroxy-3-methylbut-2-enyl-diphosphate synthase: ispG.
7. 1-Hydroxy-2-methyl-2-butenyl 4-diphosphate <=> Isopentenyl diphosphate. 1-Hydroxy-2-methyl-2-butenyl 4-diphosphate + 2 Reduced ferredoxin + 2 H+ <=> Isopentenyl diphosphate + 2 Oxidized ferredoxin + H2O (R05884, EC 1.17.7.4). Catalysed by 4-hydroxy-3-methylbut-2-en-1-yl diphosphate reductase: ispH (MMB17_07765).
8. Isopentenyl diphosphate <=> Dimethylallyl diphosphate. Reaction R01123. No gene is listed for this step.

## Photorespiration (module M00532, partly present)
1. D-Ribulose 1,5-bisphosphate <=> 2-Phosphoglycolate + 3-Phospho-D-glycerate. Reaction R03140. No gene is listed for this step.
2. 2-Phosphoglycolate <=> Glycolate. 2-Phosphoglycolate + H2O <=> Glycolate + Orthophosphate (R01334, EC 3.1.3.18). Catalysed by phosphoglycolate phosphatase: MMB17_01800, MMB17_07115, MMB17_24125.
3. Glycolate + Oxygen <=> Glyoxylate + Hydrogen peroxide (R00475, EC 1.1.3.15). Catalysed by glycolate dehydrogenase FAD-linked subunit: MMB17_06175; glycolate dehydrogenase FAD-binding subunit: MMB17_13065; glycolate dehydrogenase iron-sulfur subunit: glcF (MMB17_13055).
4. Hydrogen peroxide <=> Oxygen. 2 Hydrogen peroxide <=> Oxygen + 2 H2O (R00009, EC 1.11.1.6). Catalysed by catalase: MMB17_01325, MMB17_01370, MMB17_10650.
5. From the product of step 3: Glyoxylate + L-Glutamate <=> 2-Oxoglutarate + Glycine. Glycine + 2-Oxoglutarate <=> Glyoxylate + L-Glutamate (R00372, EC 2.6.1.44). Catalysed by alanine-glyoxylate transaminase / serine-glyoxylate transaminase / serine-pyruvate transaminase: MMB17_01115.
  Alternative to step 5: Glyoxylate => Glycine. L-Alanine + Glyoxylate <=> Pyruvate + Glycine (R00369, EC 2.6.1.44). Catalysed by alanine-glyoxylate transaminase / serine-glyoxylate transaminase / serine-pyruvate transaminase: MMB17_01115.
6. Glycine <=> L-Serine. 5,10-Methylenetetrahydrofolate + Glycine + H2O <=> Tetrahydrofolate + L-Serine (R00945, EC 2.1.2.1). Catalysed by glycine hydroxymethyltransferase: MMB17_21350.
7. L-Serine + Glyoxylate <=> Hydroxypyruvate + Glycine (R00588, EC 2.6.1.45). Catalysed by alanine-glyoxylate transaminase / serine-glyoxylate transaminase / serine-pyruvate transaminase: MMB17_01115.
8. Hydroxypyruvate <=> D-Glycerate. D-Glycerate + NAD+ <=> Hydroxypyruvate + NADH + H+ (R01388, EC 1.1.1.26, 1.1.1.29). Catalysed by glyoxylate reductase: MMB17_17950; glycerate dehydrogenase: MMB17_01120.
9. D-Glycerate <=> 3-Phospho-D-glycerate. Reaction R01514. No gene is listed for this step.
10. From the product of step 7: Glycine <=> Ammonia. Glycine + Tetrahydrofolate + NAD+ <=> 5,10-Methylenetetrahydrofolate + Ammonia + CO2 + NADH + H+ (R01221, EC 1.4.1.27). Catalysed by glycine cleavage system P protein (glycine dehydrogenase): gcvP (MMB17_06980); dihydrolipoyl dehydrogenase: MMB17_00260, lpdA (MMB17_20290), lpdA (MMB17_20420); glycine cleavage system T protein (aminomethyltransferase): gcvT (MMB17_06970); glycine cleavage system H protein: gcvH (MMB17_06975).

## Lysine biosynthesis, DAP aminotransferase pathway, aspartate => lysine (module M00527, partly present)
1. L-Aspartate <=> 4-Phospho-L-aspartate. Reaction R00480 (MMB17_21975), as in step 1 of module M00018.
2. 4-Phospho-L-aspartate <=> L-Aspartate 4-semialdehyde. Reaction R02291 (MMB17_23915), as in step 2 of module M00018.
3. L-Aspartate 4-semialdehyde <=> (2S,4S)-4-Hydroxy-2,3,4,5-tetrahydrodipicolinate. L-Aspartate 4-semialdehyde + Pyruvate <=> (2S,4S)-4-Hydroxy-2,3,4,5-tetrahydrodipicolinate + H2O (R10147, EC 4.3.3.7). Catalysed by 4-hydroxy-tetrahydrodipicolinate synthase: dapA (MMB17_14645).
4. (2S,4S)-4-Hydroxy-2,3,4,5-tetrahydrodipicolinate <=> 2,3,4,5-Tetrahydrodipicolinate. 2,3,4,5-Tetrahydrodipicolinate + NAD+ + H2O <=> (2S,4S)-4-Hydroxy-2,3,4,5-tetrahydrodipicolinate + NADH + H+ (R04198, EC 1.17.1.8). Catalysed by 4-hydroxy-tetrahydrodipicolinate reductase: dapB (MMB17_12665). Alternatively: 2,3,4,5-Tetrahydrodipicolinate + NADP+ + H2O <=> (2S,4S)-4-Hydroxy-2,3,4,5-tetrahydrodipicolinate + NADPH + H+ (R04199, EC 1.17.1.8). Catalysed by 4-hydroxy-tetrahydrodipicolinate reductase: dapB.
5. 2,3,4,5-Tetrahydrodipicolinate <=> LL-2,6-Diaminoheptanedioate. Reaction R07613. No gene is listed for this step.
6. LL-2,6-Diaminoheptanedioate <=> meso-2,6-Diaminoheptanedioate (R02735, EC 5.1.1.7). Catalysed by diaminopimelate epimerase: dapF (MMB17_16400).
7. meso-2,6-Diaminoheptanedioate <=> L-Lysine. meso-2,6-Diaminoheptanedioate <=> L-Lysine + CO2 (R00451, EC 4.1.1.20). Catalysed by diaminopimelate decarboxylase: lysA (MMB17_12000), MMB17_17730.

## Siroheme biosynthesis, glutamyl-tRNA => siroheme (module M00846, partly present)
1. L-Glutamyl-tRNA(Glu) <=> (S)-4-Amino-5-oxopentanoate. Reaction R04109. No gene is listed for this step.
2. (S)-4-Amino-5-oxopentanoate <=> 5-Aminolevulinate. Reaction R02272. No gene is listed for this step.
3. 5-Aminolevulinate <=> Porphobilinogen. Reaction R00036 (hemB), as in step 4 of module M00121.
4. Porphobilinogen <=> Hydroxymethylbilane. Reaction R00084 (hemC), as in step 5 of module M00121.
5. Hydroxymethylbilane <=> Uroporphyrinogen III. Reaction R03165 (MMB17_01485), as in step 6 of module M00121.
6. Uroporphyrinogen III <=> Precorrin 2. 2 S-Adenosyl-L-methionine + Uroporphyrinogen III <=> 2 S-Adenosyl-L-homocysteine + Precorrin 2 (R03194, EC 2.1.1.107). Catalysed by uroporphyrin-III C-methyltransferase / precorrin-2 dehydrogenase / sirohydrochlorin ferrochelatase: cysG (MMB17_03320).
7. Precorrin 2 <=> Sirohydrochlorin. Precorrin 2 + NAD+ <=> Sirohydrochlorin + NADH + H+ (R03947, EC 1.3.1.76). Catalysed by uroporphyrin-III C-methyltransferase / precorrin-2 dehydrogenase / sirohydrochlorin ferrochelatase: cysG.
8. Sirohydrochlorin <=> Siroheme. Siroheme + 2 H+ <=> Fe2+ + Sirohydrochlorin (R02864, EC 4.99.1.4). Catalysed by uroporphyrin-III C-methyltransferase / precorrin-2 dehydrogenase / sirohydrochlorin ferrochelatase: cysG.

## Ubiquinone biosynthesis, prokaryotes, chorismate (+ polyprenyl-PP) => ubiquinol (module M00117, partly present)
1. Chorismate <=> 4-Hydroxybenzoate. Reaction R01302. No gene is listed for this step.
2. 4-Hydroxybenzoate + all-trans-Polyprenyl diphosphate <=> 4-Hydroxy-3-polyprenylbenzoate. all-trans-Polyprenyl diphosphate + 4-Hydroxybenzoate <=> 4-Hydroxy-3-polyprenylbenzoate + Diphosphate (R05000, EC 2.5.1.39). Catalysed by 4-hydroxybenzoate polyprenyltransferase: ubiA (MMB17_00485).
